One subsystem of akk_GCF_018847155.1 (Zhangjyfree/fast-mic-manuscript), a genome-scale metabolic model of an organism or community that the file does not name: 76 reactions and 7 genes.

1. 6-Carboxyhexanoyl-CoA:L-alanine C-carboxyhexanoyltransferase (decarboxylating), EC 2.3.1.47
   H+ + L-Alanine + Pimeloyl-CoA -> CO2 + CoA + 8-Amino-7-oxononanoate  (cytosol)
   Genes: NZ_CP072024_1_1567 or NZ_CP072024_1_89

2. Dodecanoyl-[acyl-carrier protein]:malonyl-CoA C-acyltransferase(decarboxylating, oxoacyl- and enoyl-reducing), EC 2.3.1.85, 2.3.1.86
   H+ + NADH + (2E)-Dodecenoyl-[acp] -> NAD + Dodecanoyl-ACP  (cytosol)
   Genes: NZ_CP072024_1_1147 or NZ_CP072024_1_1687 or NZ_CP072024_1_1827

3. dodecanoyl-[acyl-carrier-protein]:malonyl-[acyl-carrier-protein] C-acyltransferase (decarboxylating), EC 2.3.1.179, 2.3.1.41
   H+ + Dodecanoyl-ACP + Malonyl-acyl-carrierprotein- -> CO2 + 3-oxotetradecanoyl-acp + ACP  (cytosol)
   Genes: NZ_CP072024_1_1147 or NZ_CP072024_1_1687 or NZ_CP072024_1_376

4. (3R)-3-Hydroxytetradecanoyl-[acyl-carrier-protein]:NADP+ oxidoreductase, EC 2.3.1.85, 2.3.1.86
   NADP + HMA <-> H+ + NADPH + 3-oxotetradecanoyl-acp  (cytosol)
   Genes: NZ_CP072024_1_1147 or NZ_CP072024_1_1687

5. (3R)-3-Hydroxybutanoyl-[acyl-carrier-protein] hydro-lyase, EC 4.2.1.59
   (R)-3-Hydroxybutanoyl-[acyl-carrier protein] -> H2O + But-2-enoyl-[acyl-carrier protein]  (cytosol)
   Genes: NZ_CP072024_1_2092

6. Butyryl-[acyl-carrier protein]:malonyl-CoA C-acyltransferase(decarboxylating, oxoacyl- and enoyl-reducing), EC 2.3.1.85, 2.3.1.86
   H+ + NADH + But-2-enoyl-[acyl-carrier protein] -> NAD + Butyryl-ACP  (cytosol)
   Genes: NZ_CP072024_1_1147 or NZ_CP072024_1_1687 or NZ_CP072024_1_1827

7. butyryl-[acyl-carrier protein]:malonyl-[acyl-carrier-protein] C-acyltransferase (decarboxylating), EC 2.3.1.179, 2.3.1.41
   H+ + Butyryl-ACP + Malonyl-acyl-carrierprotein- -> CO2 + 3-Oxohexanoyl-[acp] + ACP  (cytosol)
   Genes: NZ_CP072024_1_1147 or NZ_CP072024_1_1687 or NZ_CP072024_1_376

8. (3R)-3-Hydroxyhexanoyl-[acyl-carrier-protein]:NADP+ oxidoreductase, EC 2.3.1.85, 2.3.1.86
   NADP + D-3-Hydroxyhexanoyl-[acp] <-> H+ + NADPH + 3-Oxohexanoyl-[acp]  (cytosol)
   Genes: NZ_CP072024_1_1147 or NZ_CP072024_1_1687

9. 3-hydroxyacyl-[acyl-carrier-protein] dehydratase (n-C4:0), EC 4.2.1.59
   (R)-3-Hydroxyacyl-[acyl-carrier protein] <-> H2O + But-2-enoyl-[acyl-carrier protein]  (cytosol)
   Genes: NZ_CP072024_1_2092

10. (3R)-3-Hydroxybutanoyl-[acyl-carrier-protein] hydro-lyase, EC 2.3.1.85, 2.3.1.86
   D-3-Hydroxyhexanoyl-[acp] <-> H2O + (2E)-Hexenoyl-[acp]  (cytosol)
   Genes: NZ_CP072024_1_1147 or NZ_CP072024_1_1687 or NZ_CP072024_1_2092

11. Hexanoyl-[acyl-carrier protein]:malonyl-CoA C-acyltransferase(decarboxylating, oxoacyl- and enoyl-reducing), EC 2.3.1.85, 2.3.1.86
   H+ + NADH + (2E)-Hexenoyl-[acp] -> NAD + Hexanoyl-ACP  (cytosol)
   Genes: NZ_CP072024_1_1147 or NZ_CP072024_1_1687 or NZ_CP072024_1_1827

12. hexanoyl-[acyl-carrier protein]:malonyl-[acyl-carrier-protein] C-acyltransferase (decarboxylating), EC 2.3.1.179, 2.3.1.41
   H+ + Hexanoyl-ACP + Malonyl-acyl-carrierprotein- -> CO2 + 3-oxooctanoyl-acp + ACP  (cytosol)
   Genes: NZ_CP072024_1_1147 or NZ_CP072024_1_1687 or NZ_CP072024_1_376

13. (3R)-3-Hydroxyoctanoyl-[acyl-carrier-protein]:NADP+ oxidoreductase, EC 2.3.1.85, 2.3.1.86
   NADP + (R)-3-Hydroxyoctanoyl-[acyl-carrier protein] <-> H+ + NADPH + 3-oxooctanoyl-acp  (cytosol)
   Genes: NZ_CP072024_1_1147 or NZ_CP072024_1_1687

14. (3R)-3-Hydroxypalmitoyl-[acyl-carrier-protein] hydro-lyase, EC 2.3.1.85, 2.3.1.86
   R-3-hydroxypalmitoyl-acyl-carrierprotein- <-> H2O + (2E)-Hexadecenoyl-[acp]  (cytosol)
   Genes: NZ_CP072024_1_1147 or NZ_CP072024_1_1687 or NZ_CP072024_1_2092

15. Hexadecanoyl-[acyl-carrier protein]:malonyl-CoA C-acyltransferase(decarboxylating, oxoacyl- and enoyl-reducing), EC 2.3.1.85, 2.3.1.86
   H+ + NADH + (2E)-Hexadecenoyl-[acp] -> NAD + hexadecanoyl-acp  (cytosol)
   Genes: NZ_CP072024_1_1147 or NZ_CP072024_1_1687 or NZ_CP072024_1_1827

16. trans hexadecenoyl-[acp] reductase, EC 1.3.1.9
   H+ + NADH + (2E)-Hexadecenoyl-[acp] -> NAD + Palmitoyl-ACP  (cytosol)
   Genes: NZ_CP072024_1_1827

17. 3-oxoacyl-[acyl-carrier-protein] synthase (n-C18:0), EC 2.3.1.179, 2.3.1.41
   H+ + Malonyl-acyl-carrierprotein- + Palmitoyl-ACP -> CO2 + ACP + 3-Oxooctadecanoyl-[acyl-carrier protein]  (cytosol)
   Genes: NZ_CP072024_1_376

18. 3-oxoacyl-[acyl-carrier-protein] reductase (n-C18:0), EC 1.1.1.100
   H+ + NADPH + 3-Oxooctadecanoyl-[acyl-carrier protein] <-> NADP + R-3-Hydroxyoctadecanoyl-acyl-carrierprotein-  (cytosol)

19. 3-hydroxyacyl-[acyl-carrier-protein] dehydratase (n-C18:0), EC 4.2.1.59
   R-3-Hydroxyoctadecanoyl-acyl-carrierprotein- -> H2O + trans-octadec-2-enoyl-[acyl-carrier protein]  (cytosol)
   Genes: NZ_CP072024_1_2092

20. (3R)-3-Hydroxybutanoyl-[acyl-carrier-protein] hydro-lyase, EC 2.3.1.85, 2.3.1.86
   (R)-3-Hydroxyoctanoyl-[acyl-carrier protein] -> H2O + (2E)-Octenoyl-[acp]  (cytosol)
   Genes: NZ_CP072024_1_1147 or NZ_CP072024_1_1687 or NZ_CP072024_1_2092

21. Octanoyl-[acyl-carrier protein]:malonyl-CoA C-acyltransferase(decarboxylating, oxoacyl- and enoyl-reducing), EC 2.3.1.85, 2.3.1.86
   H+ + NADH + (2E)-Octenoyl-[acp] -> NAD + Octanoyl-ACP  (cytosol)
   Genes: NZ_CP072024_1_1147 or NZ_CP072024_1_1687 or NZ_CP072024_1_1827

22. Octanoyl-[acyl-carrier protein]:malonyl-[acyl-carrier-protein] C-acyltransferase (decarboxylating), EC 2.3.1.179, 2.3.1.41
   H+ + Octanoyl-ACP + Malonyl-acyl-carrierprotein- -> CO2 + 3-oxodecanoyl-acp + ACP  (cytosol)
   Genes: NZ_CP072024_1_1147 or NZ_CP072024_1_1687 or NZ_CP072024_1_376

23. (3R)-3-Hydroxydecanoyl-[acyl-carrier-protein]:NADP+ oxidoreductase, EC 2.3.1.85, 2.3.1.86
   H+ + NADPH + 3-oxodecanoyl-acp -> NADP + (R)-3-Hydroxydecanoyl-[acyl-carrier protein]  (cytosol)
   Genes: NZ_CP072024_1_1147 or NZ_CP072024_1_1687

24. (3R)-3-Hydroxybutanoyl-[acyl-carrier-protein] hydro-lyase, EC 2.3.1.85, 2.3.1.86
   (R)-3-Hydroxydecanoyl-[acyl-carrier protein] <-> H2O + (2E)-Decenoyl-[acp]  (cytosol)
   Genes: NZ_CP072024_1_1147 or NZ_CP072024_1_1687 or NZ_CP072024_1_2092

25. Decanoyl-[acyl-carrier protein]:malonyl-CoA C-acyltransferase(decarboxylating, oxoacyl- and enoyl-reducing), EC 2.3.1.85, 2.3.1.86
   H+ + NADH + (2E)-Decenoyl-[acp] -> NAD + Decanoyl-ACP  (cytosol)
   Genes: NZ_CP072024_1_1147 or NZ_CP072024_1_1687 or NZ_CP072024_1_1827

26. Decanoyl-[acyl-carrier protein]:malonyl-[acyl-carrier-protein] C-acyltransferase (decarboxylating), EC 2.3.1.179, 2.3.1.41
   H+ + Decanoyl-ACP + Malonyl-acyl-carrierprotein- -> CO2 + 3-oxododecanoyl-acp + ACP  (cytosol)
   Genes: NZ_CP072024_1_1147 or NZ_CP072024_1_1687 or NZ_CP072024_1_376

27. (3R)-3-Hydroxydodecanoyl-[acyl-carrier-protein]:NADP+ oxidoreductase, EC 2.3.1.85, 2.3.1.86
   NADP + D-3-Hydroxydodecanoyl-[acp] <-> H+ + NADPH + 3-oxododecanoyl-acp  (cytosol)
   Genes: NZ_CP072024_1_1147 or NZ_CP072024_1_1687

28. (3R)-3-Hydroxypalmitoyl-[acyl-carrier-protein] hydro-lyase, EC 2.3.1.85, 2.3.1.86
   HMA <-> H2O + (2E)-Tetradecenoyl-[acp]  (cytosol)
   Genes: NZ_CP072024_1_1147 or NZ_CP072024_1_1687 or NZ_CP072024_1_2092

29. Tetradecanoyl-[acyl-carrier protein]:malonyl-CoA C-acyltransferase(decarboxylating, oxoacyl- and enoyl-reducing), EC 2.3.1.85, 2.3.1.86
   H+ + NADH + (2E)-Tetradecenoyl-[acp] -> NAD + Myristoyl-ACP  (cytosol)
   Genes: NZ_CP072024_1_1147 or NZ_CP072024_1_1687 or NZ_CP072024_1_1827

30. Tetradecanoyl-[acyl-carrier protein]:malonyl-[acyl-carrier-protein] C-acyltransferase (decarboxylating), EC 2.3.1.179, 2.3.1.41
   H+ + Myristoyl-ACP + Malonyl-acyl-carrierprotein- -> CO2 + 3-oxohexadecanoyl-acp + ACP  (cytosol)
   Genes: NZ_CP072024_1_1147 or NZ_CP072024_1_1687 or NZ_CP072024_1_376

31. (3R)-3-Hydroxypalmitoyl-[acyl-carrier-protein]:NADP+ oxidoreductase, EC 2.3.1.85, 2.3.1.86
   NADP + R-3-hydroxypalmitoyl-acyl-carrierprotein- <-> H+ + NADPH + 3-oxohexadecanoyl-acp  (cytosol)
   Genes: NZ_CP072024_1_1147 or NZ_CP072024_1_1687

32. (3R)-3-Hydroxybutanoyl-[acyl-carrier protein]:NADP+ oxidoreductase, EC 2.3.1.85, 2.3.1.86
   NADP + (R)-3-Hydroxybutanoyl-[acyl-carrier protein] <-> H+ + NADPH + Acetoacetyl-ACP  (cytosol)
   Genes: NZ_CP072024_1_1147 or NZ_CP072024_1_1687

33. Acyl-[acyl-carrier-protein]:malonyl-[acyl-carrier-protein] C-acyltransferase (decarboxylating), EC 2.3.1.179, 2.3.1.41
   H+ + Malonyl-acyl-carrierprotein- + Acetyl-ACP -> CO2 + Acetoacetyl-ACP + ACP  (cytosol)
   Genes: NZ_CP072024_1_1147 or NZ_CP072024_1_1687 or NZ_CP072024_1_376

34. 4-methyl-3-oxo-hexanoyl-ACP:NADP+ oxidoreductase, EC 1.1.1.100
   H+ + NADPH + 4-methyl-3-oxo-hexanoyl-ACP <-> NADP + 4-methyl-3-hydroxy-hexanoyl-ACP  (cytosol)

35. 6-methyl-3-oxo-octanoyl-ACP:NADP+ oxidoreductase, EC 1.1.1.100
   H+ + NADPH + 6-methyl-3-oxo-octanoyl-ACP <-> NADP + 6-methyl-3-hydroxy-octanoyl-ACP  (cytosol)

36. 8-methyl-3-oxo-decanoyl-ACP:NADP+ oxidoreductase, EC 1.1.1.100
   H+ + NADPH + 8-methyl-3-oxo-decanoyl-ACP <-> NADP + 8-methyl-3-hydroxy-decanoyl-ACP  (cytosol)

37. 10-methyl-3-oxo-dodecanoyl-ACP:NADP+ oxidoreductase, EC 1.1.1.100
   H+ + NADPH + 10-methyl-3-oxo-dodecanoyl-ACP <-> NADP + 10-methyl-3-hydroxy-dodecanoyl-ACP  (cytosol)

38. 12-methyl-3-oxo-tetra-decanoyl-ACP:NADP+ oxidoreductase, EC 1.1.1.100
   H+ + NADPH + 12-methyl-3-oxo-tetra-decanoyl-ACP <-> NADP + 12-methyl-3-hydroxy-tetra-decanoyl-ACP  (cytosol)

39. 14-methyl-3-oxo-hexa-decanoyl-ACP:NADP+ oxidoreductase, EC 1.1.1.100
   H+ + NADPH + 14-methyl-3-oxo-hexa-decanoyl-ACP <-> NADP + 14-methyl-3-hydroxy-hexa-decanoyl-ACP  (cytosol)

40. 5-methyl-3-oxo-hexanoyl-ACP:NADP+ oxidoreductase, EC 1.1.1.100
   H+ + NADPH + 5-methyl-3-oxo-hexanoyl-ACP <-> NADP + 5-methyl-3-hydroxy-hexanoyl-ACP  (cytosol)

41. 7-methyl-3-oxo-octanoyl-ACP:NADP+ oxidoreductase, EC 1.1.1.100
   H+ + NADPH + 7-methyl-3-oxo-octanoyl-ACP <-> NADP + 7-methyl-3-hydroxy-octanoyl-ACP  (cytosol)

42. 9-methyl-3-oxo-decanoyl-ACP:NADP+ oxidoreductase, EC 1.1.1.100
   H+ + NADPH + 9-methyl-3-oxo-decanoyl-ACP <-> NADP + 9-methyl-3-hydroxy-decanoyl-ACP  (cytosol)

43. 11-methyl-3-oxo-dodecanoyl-ACP:NADP+ oxidoreductase, EC 1.1.1.100
   H+ + NADPH + 11-methyl-3-oxo-dodecanoyl-ACP <-> NADP + 11-methyl-3-hydroxy-dodecanoyl-ACP  (cytosol)

44. 13-methyl-3-oxo-tetra-decanoyl-ACP:NADP+ oxidoreductase, EC 1.1.1.100
   H+ + NADPH + 13-methyl-3-oxo-tetra-decanoyl-ACP <-> NADP + 13-methyl-3-hydroxy-tetra-decanoyl-ACP  (cytosol)

45. 15-methyl-3-oxo-hexa-decanoyl-ACP:NADP+ oxidoreductase, EC 1.1.1.100
   H+ + NADPH + 15-methyl-3-oxo-hexa-decanoyl-ACP <-> NADP + 15-methyl-3-hydroxy-hexa-decanoyl-ACP  (cytosol)

46. 4-methyl-3-oxo-pentanoyl-ACP:NADP+ oxidoreductase, EC 1.1.1.100
   H+ + NADPH + 4-methyl-3-oxo-pentanoyl-ACP <-> NADP + 4-methyl-3-hydroxy-pentanoyl-ACP  (cytosol)

47. 6-methyl-3-oxo-heptanoyl-ACP:NADP+ oxidoreductase, EC 1.1.1.100
   H+ + NADPH + 6-methyl-3-oxo-heptanoyl-ACP <-> NADP + 6-methyl-3-hydroxy-heptanoyl-ACP  (cytosol)

48. 8-methyl-3-oxo-nonanoyl-ACP:NADP+ oxidoreductase, EC 1.1.1.100
   H+ + NADPH + 8-methyl-3-oxo-nonanoyl-ACP <-> NADP + 8-methyl-3-hydroxy-nonanoyl-ACP  (cytosol)

49. 10-methyl-3-oxo-undecanoyl-ACP:NADP+ oxidoreductase, EC 1.1.1.100
   H+ + NADPH + 10-methyl-3-oxo-undecanoyl-ACP <-> NADP + 10-methyl-3-hydroxy-undecanoyl-ACP  (cytosol)

50. 12-methyl-3-oxo-tridecanoyl-ACP:NADP+ oxidoreductase, EC 1.1.1.100
   H+ + NADPH + 12-methyl-3-oxo-tridecanoyl-ACP <-> NADP + 12-methyl-3-hydroxy-tridecanoyl-ACP  (cytosol)

51. 14-methyl-3-oxo-pentadecanoyl-ACP:NADP+ oxidoreductase, EC 1.1.1.100
   H+ + NADPH + 14-methyl-3-oxo-pentadecanoyl-ACP <-> NADP + 14-methyl-3-hydroxy-pentadecanoyl-ACP  (cytosol)

52. 3-Hydroxyoctodecanoyl-ACP:NADP+ oxidoreductase, EC 1.1.1.100
   H+ + NADPH + 3-Oxooctodecanoyl-ACP <-> NADP + 3-Hydroxyoctodecanoyl-ACP  (cytosol)

53. acyl-[acyl-carrier-protein]:NAD+ oxidoreductase, EC 1.3.1.9
   H+ + NADH + trans-2,3-Dehydroacyl-[acyl-carrier protein] -> NAD + Acyl-[acyl-carrier protein]  (cytosol)
   Genes: NZ_CP072024_1_1827

54. (3R)-3-Hydroxypalmitoyl-[acyl-carrier protein] hydro-lyase, EC 4.2.1.59
   R-3-hydroxypalmitoyl-acyl-carrierprotein- <-> H2O + 2-Hexadecenoyl-[acyl-carrier protein]  (cytosol)
   Genes: NZ_CP072024_1_2092

55. rxn07579, EC 1.3.1.9
   H+ + NADH + (2E)-Octadecenoyl-[acp] -> NAD + Stearoyl-[acyl-carrier protein]  (cytosol)
   Genes: NZ_CP072024_1_1827

56. 3-oxoacyl-[acyl-carrier-protein] synthase (n-C12:1), EC 2.3.1.179, 2.3.1.41
   H+ + Malonyl-acyl-carrierprotein- + cis-dec-3-enoyl-[acyl-carrier protein] -> CO2 + ACP + 3-oxo-cis-dodec-5-enoyl-[acyl-carrier protein]  (cytosol)
   Genes: NZ_CP072024_1_376

57. 3-oxoacyl-[acyl-carrier-protein] reductase (n-C12:1), EC 1.1.1.100
   H+ + NADPH + 3-oxo-cis-dodec-5-enoyl-[acyl-carrier protein] <-> NADP + (R)-3-hydroxy-cis-dodec-5-enoyl-[acyl-carrier protein]  (cytosol)

58. 3-hydroxyacyl-[acyl-carrier-protein] dehydratase (n-C12:1), EC 4.2.1.59
   (R)-3-hydroxy-cis-dodec-5-enoyl-[acyl-carrier protein] -> H2O + trans-3-cis-5-dodecenoyl-[acyl-carrier protein]  (cytosol)
   Genes: NZ_CP072024_1_2092

59. enoyl-[acyl-carrier-protein] reductase (NADH) (n-C12:1), EC 1.3.1.9
   H+ + NADH + trans-3-cis-5-dodecenoyl-[acyl-carrier protein] <-> NAD + cis-dodec-5-enoyl-[acyl-carrier protein]  (cytosol)
   Genes: NZ_CP072024_1_1827

60. 3-oxoacyl-[acyl-carrier-protein] synthase (n-C14:1), EC 2.3.1.179, 2.3.1.41
   H+ + Malonyl-acyl-carrierprotein- + cis-dodec-5-enoyl-[acyl-carrier protein] -> CO2 + ACP + 3-oxo-cis-myristol-7-eoyl-[acyl-carrier protein]  (cytosol)
   Genes: NZ_CP072024_1_376

61. 3-oxoacyl-[acyl-carrier-protein] reductase (n-C14:1), EC 1.1.1.100
   H+ + NADPH + 3-oxo-cis-myristol-7-eoyl-[acyl-carrier protein] <-> NADP + (R)-3-hydroxy-cis-myristol-7-eoyl-[acyl-carrier protein]  (cytosol)

62. 3-hydroxyacyl-[acyl-carrier-protein] dehydratase (n-C14:1), EC 4.2.1.59
   (R)-3-hydroxy-cis-myristol-7-eoyl-[acyl-carrier protein] -> H2O + trans-3-cis-7-myristoleoyl-[acyl-carrier protein]  (cytosol)
   Genes: NZ_CP072024_1_2092

63. enoyl-[acyl-carrier-protein] reductase (NADH) (n-C14:1), EC 1.3.1.9
   H+ + NADH + trans-3-cis-7-myristoleoyl-[acyl-carrier protein] <-> NAD + Tetradecenoyl-ACP  (cytosol)
   Genes: NZ_CP072024_1_1827

64. 3-oxoacyl-[acyl-carrier-protein] synthase (n-C16:1), EC 2.3.1.179, 2.3.1.41
   H+ + Malonyl-acyl-carrierprotein- + Tetradecenoyl-ACP -> CO2 + ACP + 3-oxo-cis-palm-9-eoyl-[acyl-carrier protein]  (cytosol)
   Genes: NZ_CP072024_1_376

65. 3-oxoacyl-[acyl-carrier-protein] reductase (n-C16:1), EC 1.1.1.100
   H+ + NADPH + 3-oxo-cis-palm-9-eoyl-[acyl-carrier protein] <-> NADP + (R)-3-hydroxy-cis-palm-9-eoyl-[acyl-carrier protein]  (cytosol)

66. 3-hydroxyacyl-[acyl-carrier-protein] dehydratase (n-C16:1), EC 4.2.1.59
   (R)-3-hydroxy-cis-palm-9-eoyl-[acyl-carrier protein] -> H2O + trans-3-cis-9-palmitoleoyl-[acyl-carrier protein]  (cytosol)
   Genes: NZ_CP072024_1_2092

67. enoyl-[acyl-carrier-protein] reductase (NADH) (n-C16:1), EC 1.3.1.9
   H+ + NADH + trans-3-cis-9-palmitoleoyl-[acyl-carrier protein] <-> NAD + Hexadecenoyl-ACP  (cytosol)
   Genes: NZ_CP072024_1_1827

68. 3-oxoacyl-[acyl-carrier-protein] synthase (n-C18:1), EC 2.3.1.179, 2.3.1.41
   H+ + Malonyl-acyl-carrierprotein- + Hexadecenoyl-ACP -> CO2 + ACP + 3-oxo-cis-vacc-11-enoyl-[acyl-carrier protein]  (cytosol)
   Genes: NZ_CP072024_1_376

69. 3-oxoacyl-[acyl-carrier-protein] reductase (n-C18:1), EC 1.1.1.100
   H+ + NADPH + 3-oxo-cis-vacc-11-enoyl-[acyl-carrier protein] <-> NADP + (R)-3-hydroxy-cis-vacc-11-enoyl-[acyl-carrier protein]  (cytosol)

70. 3-hydroxyacyl-[acyl-carrier-protein] dehydratase (n-C18:1), EC 4.2.1.59
   (R)-3-hydroxy-cis-vacc-11-enoyl-[acyl-carrier protein] -> H2O + trans-3-cis-11-vacceoyl-[acyl-carrier protein]  (cytosol)
   Genes: NZ_CP072024_1_2092

71. enoyl-[acyl-carrier-protein] reductase (NADH) (n-C18:1), EC 1.3.1.9
   H+ + NADH + trans-3-cis-11-vacceoyl-[acyl-carrier protein] <-> NAD + Octadecenoyl-ACP  (cytosol)
   Genes: NZ_CP072024_1_1827

72. b-ketoacyl synthetase (Iso-C14:0), EC 2.3.1.179, 2.3.1.41
   12 H+ + 8 NADPH + 4 Malonyl-acyl-carrierprotein- + Iso-C6:0 ACP -> 4 H2O + 4 CO2 + 8 NADP + 4 ACP + Iso-C14:0 ACP  (cytosol)
   Genes: NZ_CP072024_1_376

73. b-ketoacyl synthetase (Iso-C15:0), EC 2.3.1.179, 2.3.1.41
   12 H+ + 8 NADPH + 4 Malonyl-acyl-carrierprotein- + Iso-C7:0 ACP -> 4 H2O + 4 CO2 + 8 NADP + 4 ACP + iso-C15:0 ACP  (cytosol)
   Genes: NZ_CP072024_1_376

74. b-ketoacyl synthetase (C15:0), EC 2.3.1.179, 2.3.1.41
   15 H+ + 10 NADPH + 5 Malonyl-acyl-carrierprotein- + Fatty Acid (n-C5:0 ACP) -> 5 H2O + 5 CO2 + 10 NADP + 5 ACP + pentadecanoyl-ACP (n-C15:0ACP)  (cytosol)
   Genes: NZ_CP072024_1_376

75. b-ketoacyl synthetase (Iso-C16:0), EC 2.3.1.179, 2.3.1.41
   15 H+ + 10 NADPH + 5 Malonyl-acyl-carrierprotein- + Iso-C6:0 ACP -> 5 H2O + 5 CO2 + 10 NADP + 5 ACP + Iso-C16:0 ACP  (cytosol)
   Genes: NZ_CP072024_1_376

76. b-ketoacyl synthetase (C17:0), EC 2.3.1.179, 2.3.1.41
   18 H+ + 12 NADPH + 6 Malonyl-acyl-carrierprotein- + Fatty Acid (n-C5:0 ACP) -> 6 H2O + 6 CO2 + 12 NADP + 6 ACP + heptadecanoyl-ACP (n-C17:0ACP)  (cytosol)
   Genes: NZ_CP072024_1_376

Subsystem: 8-amino-7-oxononanoate biosynthesis I